One subsystem of BV (cumbof/muODE), a genome-scale metabolic model of an organism or community that the file does not name: 16 reactions and 3 genes.

reaction | equation | compartment | EC | gene rule | PMID
Adenosine aminohydrolase | H+ + H2O + Adenosine => NH3 + Inosine | cytosol | 3.5.4.4 | CP000139_1_1714 | -
inosine:phosphate alpha-D-ribosyltransferase | Phosphate + Inosine <=> Ribose 1-phosphate + HYXN | cytosol | 2.4.2.1 | CP000139_1_1634 or CP000139_1_1714 | -
Deoxyinosine:orthophosphate ribosyltransferase | Phosphate + Deoxyinosine <=> HYXN + deoxyribose-1-phosphate | cytosol | 2.4.2.1 | CP000139_1_1634 or CP000139_1_1714 | -
Deoxyguanosine:orthophosphate ribosyltransferase | Phosphate + Deoxyguanosine <=> Guanine + deoxyribose-1-phosphate | cytosol | 2.4.2.1 | CP000139_1_1634 or CP000139_1_1714 | -
guanosine:phosphate alpha-D-ribosyltransferase | Phosphate + Guanosine <=> Ribose 1-phosphate + Guanine | cytosol | 2.4.2.1 | CP000139_1_1634 or CP000139_1_1714 | -
D-Ribose 1,5-phosphomutase | Ribose 1-phosphate <=> ribose-5-phosphate | cytosol | 5.4.2.2 | CP000139_1_3836 | -
Adenosine:phosphate alpha-D-ribosyltransferase | Phosphate + Adenosine <=> Adenine + Ribose 1-phosphate | cytosol | 2.4.2.1 | CP000139_1_1634 or CP000139_1_1714 | -
Deoxyadenosine:orthophosphate ribosyltransferase | Phosphate + Deoxyadenosine <=> Adenine + deoxyribose-1-phosphate | cytosol | 2.4.2.1 | CP000139_1_1634 or CP000139_1_1714 | -
deoxyuridine:orthophosphate 2-deoxy-D-ribosyltransferase | Phosphate + Deoxyuridine <=> Uracil + deoxyribose-1-phosphate | cytosol | 2.4.2.1 | CP000139_1_1634 or CP000139_1_1714 | -
2-Deoxy-D-ribose 1-phosphate 1,5-phosphomutase | deoxyribose-1-phosphate <=> deoxyribose-5-phosphate | cytosol | 5.4.2.7 | - | -
purine-nucleoside:phosphate ribosyltransferase | Phosphate + Nebularine <=> Ribose 1-phosphate + Purine | cytosol | 2.4.2.1 | CP000139_1_1634 or CP000139_1_1714 | -
D-Ribose 1,5-phosphomutase | Ribose 1-phosphate <=> alpha-D-Ribose 5-phosphate | cytosol | 5.4.2.2 | CP000139_1_3836 | -
N-Ribosylnicotinamide:orthophosphate ribosyltransferase | Phosphate + N-Ribosylnicotinamide => H+ + Ribose 1-phosphate + Nicotinamide | cytosol | 2.4.2.1 | CP000139_1_1634 or CP000139_1_1714 | -
Nicotinate D-ribonucleoside:orthophosphate ribosyltransferase | Phosphate + Nicotinate D-ribonucleoside => H+ + Ribose 1-phosphate + Niacin | cytosol | 2.4.2.1 | CP000139_1_1634 or CP000139_1_1714 | -
Xanthosine:orthophosphate ribosyltransferase | Phosphate + Xanthosine => Ribose 1-phosphate + XAN | cytosol | 2.4.2.1 | CP000139_1_1634 or CP000139_1_1714 | -
Deoxyadenosine aminohydrolase | H+ + H2O + Deoxyadenosine => NH3 + Deoxyinosine | cytosol | 3.5.4.4 | CP000139_1_1714 | -

Subsystem: purine ribonucleosides degradation